Alanine, aspartate and glutamate metabolism in Xanthomonas campestris pv. campestris str. ATCC 33913
Subsystem of Xanthomonas_campestris_pv._campestris_str._ATCC_33913_SEED_model (yw595/SEED), a genome-scale metabolic model of Xanthomonas campestris pv. campestris str. ATCC 33913. It holds 13 reactions and 17 genes.
The model file names no subsystems; reactions are grouped by the subsystem or pathway that their identifiers have in BiGG, VMH, KEGG or MetaCyc, so a group may be only a fragment of its pathway.

- 2 H2O + NAD + 1-Pyrroline-5-carboxylate ⇌ NADH + L-Glutamate + H+ in the cytosol. L-1-Pyrroline-5-carboxylate:NAD+ oxidoreductase (EC 1.5.1.12), encoded by peg.4107.
- ATP + NH3 + L-Glutamate → ADP + Phosphate + L-Glutamine + H+ in the cytosol. L-Glutamate:ammonia ligase (ADP-forming) (EC 6.3.1.2), encoded by peg.209.
- L-Glutamine + D-fructose-6-phosphate ⇌ L-Glutamate + D-Glucosamine phosphate in the cytosol. L-Glutamine:D-fructose-6-phosphate aminotransferase (hexose (EC 2.6.1.16), encoded by peg.626.
- H2O + NAD + L-Glutamate ⇌ NADH + NH3 + 2-Oxoglutarate + H+ in the cytosol. L-Glutamate:NAD+ oxidoreductase (deaminating) (EC 1.4.1.2), encoded by peg.2518.
- 2-Oxoglutarate + L-Aspartate ⇌ L-Glutamate + Oxaloacetate in the cytosol. L-Aspartate:2-oxoglutarate aminotransferase (EC 2.6.1.1), encoded by (peg.3621) or (peg.3598) or (peg.1305).
- NADP + 2 L-Glutamate ⇌ NADPH + 2-Oxoglutarate + L-Glutamine + H+ in the cytosol. L-Glutamate:NADP+ oxidoreductase (transaminating) (EC 1.4.1.13), encoded by peg.35 and peg.37.
- H2O + ATP + L-Aspartate + L-Glutamine → PPi + AMP + L-Glutamate + L-Asparagine in the cytosol. L-aspartate:L-glutamine amido-ligase (AMP-forming) (EC 6.3.5.4), encoded by (peg.1492) or (peg.1535).
- H2O + L-Asparagine → NH3 + L-Aspartate in the cytosol. L-Asparagine amidohydrolase (EC 3.5.1.38), encoded by (peg.3118) or (peg.931).
- ATP + L-Aspartate + Citrulline ⇌ PPi + AMP + L-Argininosuccinate in the cytosol. L-Citrulline:L-aspartate ligase (AMP-forming) (EC 6.3.4.5), encoded by peg.2397.
- L-Argininosuccinate ⇌ L-Arginine + Fumarate in the cytosol. N-(L-Argininosuccinate) arginie-lyase (EC 4.3.2.1), encoded by peg.2392.
- H2O + NADP + 4-Oxobutanoate ⇌ NADPH + Succinate + 2 H+ in the cytosol. Succinate-semialdehyde:NADP+ oxidoreductase (EC 1.2.1.16, 1.2.1.79), encoded by peg.2487.
- H2O + NAD + 4-Oxobutanoate ⇌ NADH + Succinate + 2 H+ in the cytosol. Succinate-semialdehyde:NAD+ oxidoreductase (EC 1.2.1.24), encoded by peg.2487.
- L-Alanine + Glyoxalate ⇌ Pyruvate + Glycine in the cytosol. L-Alanine:glyoxylate aminotransferase (EC 2.6.1.44), encoded by peg.314.

Genes: peg.2392, peg.4107, peg.209, peg.2487, peg.2518, peg.626, peg.3621, peg.3598, peg.1305, peg.1492, peg.1535, peg.2397, peg.3118, peg.931, peg.35, peg.37, peg.314